Biosynthesis of secondary metabolites - Geodermatophilus sp. DSM 44513
KEGG pathway geod01110
Organism: Geodermatophilus sp. DSM 44513
The steps and any description are KEGG's general ones. This genome's genes are matched to them by orthology.
Only part of this genome's gene assignments is listed here.
Class: Pathway map

Reactions
  L-Glutamate <=> L-Glutamyl-tRNA(Glu). tRNA(Glu) + L-Glutamate + ATP <=> L-Glutamyl-tRNA(Glu) + Diphosphate + AMP (R05578, EC 6.1.1.17). Catalysed by glutamyl-tRNA synthetase: gltX (RTG05_16260).
  Glycine <=> Ammonia. Glycine + Tetrahydrofolate + NAD+ <=> 5,10-Methylenetetrahydrofolate + Ammonia + CO2 + NADH + H+ (R01221, EC 1.4.1.27). Catalysed by dihydrolipoyl dehydrogenase: lpdA (RTG05_08335); glycine cleavage system T protein (aminomethyltransferase): gcvT (RTG05_08350).
  2-C-Methyl-D-erythritol 2,4-cyclodiphosphate <=> 1-Hydroxy-2-methyl-2-butenyl 4-diphosphate. 2-C-Methyl-D-erythritol 2,4-cyclodiphosphate + 2 Reduced ferredoxin <=> 1-Hydroxy-2-methyl-2-butenyl 4-diphosphate + H2O + 2 Oxidized ferredoxin (R08689, EC 1.17.7.1). Catalysed by (E)-4-hydroxy-3-methylbut-2-enyl-diphosphate synthase: ispG (RTG05_15730).
  2-C-Methyl-D-erythritol 2,4-cyclodiphosphate <=> 1-Hydroxy-2-methyl-2-butenyl 4-diphosphate. 1-Hydroxy-2-methyl-2-butenyl 4-diphosphate + H2O + Oxidized flavodoxin <=> 2-C-Methyl-D-erythritol 2,4-cyclodiphosphate + Reduced flavodoxin (R10859, EC 1.17.7.3). Catalysed by (E)-4-hydroxy-3-methylbut-2-enyl-diphosphate synthase: ispG.
  L-Methionine <=> S-Adenosyl-L-methionine. Orthophosphate + Diphosphate + S-Adenosyl-L-methionine <=> ATP + L-Methionine + H2O (R00177, EC 2.5.1.6). Catalysed by S-adenosylmethionine synthetase: metK (RTG05_09500).
  (2S,4S)-4-Hydroxy-2,3,4,5-tetrahydrodipicolinate <=> 2,3,4,5-Tetrahydrodipicolinate. 2,3,4,5-Tetrahydrodipicolinate + NAD+ + H2O <=> (2S,4S)-4-Hydroxy-2,3,4,5-tetrahydrodipicolinate + NADH + H+ (R04198, EC 1.17.1.8). Catalysed by 4-hydroxy-tetrahydrodipicolinate reductase: dapB (RTG05_15610).
  (2S,4S)-4-Hydroxy-2,3,4,5-tetrahydrodipicolinate <=> 2,3,4,5-Tetrahydrodipicolinate. 2,3,4,5-Tetrahydrodipicolinate + NADP+ + H2O <=> (2S,4S)-4-Hydroxy-2,3,4,5-tetrahydrodipicolinate + NADPH + H+ (R04199, EC 1.17.1.8). Catalysed by 4-hydroxy-tetrahydrodipicolinate reductase: dapB.
  LL-2,6-Diaminoheptanedioate <=> meso-2,6-Diaminoheptanedioate (R02735, EC 5.1.1.7). Catalysed by diaminopimelate epimerase: dapF (RTG05_15395).
  2-Dehydro-3-deoxy-D-arabino-heptonate 7-phosphate <=> 3-Dehydroquinate. 2-Dehydro-3-deoxy-D-arabino-heptonate 7-phosphate <=> 3-Dehydroquinate + Orthophosphate (R03083, EC 4.2.3.4). Catalysed by 3-dehydroquinate synthase: aroB (RTG05_09410).
  L-Citrulline <=> N-(L-Arginino)succinate. ATP + L-Citrulline + L-Aspartate <=> AMP + Diphosphate + N-(L-Arginino)succinate (R01954, EC 6.3.4.5). Catalysed by argininosuccinate synthase: argG (RTG05_12305).
  L-Glutamate + L-Cysteine => gamma-L-Glutamyl-L-cysteine. ATP + L-Glutamate + L-Cysteine <=> ADP + Orthophosphate + gamma-L-Glutamyl-L-cysteine (R00894, EC 6.3.2.2). Catalysed by glutamate---cysteine ligase: egtA (RTG05_00940).
  Pyruvate <=> Phosphoenolpyruvate. ATP + Pyruvate <=> ADP + Phosphoenolpyruvate (R00200, EC 2.7.1.40). Catalysed by pyruvate kinase: pyk (RTG05_09035).
  Pyruvate <=> Acetyl-CoA. Pyruvate + CoA + NAD+ <=> Acetyl-CoA + CO2 + NADH + H+ (R00209, EC 1.2.1.104). Catalysed by dihydrolipoyl dehydrogenase: lpdA.
  Menaquinone <=> Menaquinol. Menaquinone + H+ + NADH <=> Menaquinol + NAD+ (R02964, EC 1.6.5.2). Catalysed by NAD(P)H dehydrogenase (quinone): wrbA (RTG05_20360).
  Phylloquinol <=> Phylloquinone. Phylloquinone + NADH + H+ <=> Phylloquinol + NAD+ (R03816, EC 1.6.5.2). Catalysed by NAD(P)H dehydrogenase (quinone): wrbA.
  2-Oxoglutarate <=> Succinyl-CoA. 2-Oxoglutarate + CoA + NAD+ <=> Succinyl-CoA + CO2 + NADH + H+ (R08549, EC 1.2.1.105). Catalysed by dihydrolipoyl dehydrogenase: lpdA.
  L-Serine <=> Pyruvate. L-Serine <=> Pyruvate + Ammonia (R00220, EC 4.3.1.19). Catalysed by threonine dehydratase: ilvA (RTG05_03950), ilvA (RTG05_13960).
  L-Homocysteine <=> L-Methionine. S-Methyl-L-methionine + L-Homocysteine <=> 2 L-Methionine (R11063, EC 2.1.1.10). Catalysed by homocysteine S-methyltransferase: mmuM (RTG05_09775).
  N-Acetyl-L-glutamate 5-semialdehyde <=> N-Acetyl-L-glutamate 5-phosphate. N-Acetyl-L-glutamate 5-semialdehyde + Orthophosphate + NADP+ <=> N-Acetyl-L-glutamate 5-phosphate + NADPH + H+ (R03443, EC 1.2.1.38). Catalysed by N-acetyl-gamma-glutamyl-phosphate reductase: argC (RTG05_01910), argC (RTG05_09880).
  2-Oxoadipate <=> Glutaryl-CoA. 2-Oxoadipate + CoA + NAD+ <=> Glutaryl-CoA + CO2 + NADH + H+ (R01933, EC 1.2.1.-). Catalysed by dihydrolipoyl dehydrogenase: lpdA.
  D-Glucose 1-phosphate <=> alpha-D-Glucose 6-phosphate (R00959, EC 5.4.2.2). Catalysed by phosphoglucomutase: pgm (RTG05_21950).
  6-Phospho-D-gluconate <=> D-Ribulose 5-phosphate. 6-Phospho-D-gluconate + NADP+ <=> D-Ribulose 5-phosphate + CO2 + NADPH + H+ (R01528, EC 1.1.1.44). Catalysed by 6-phosphogluconate dehydrogenase: gnd (RTG05_00015).
  6-Phospho-D-gluconate <=> D-Ribulose 5-phosphate. 6-Phospho-D-gluconate + NAD+ <=> D-Ribulose 5-phosphate + CO2 + NADH + H+ (R10221, EC 1.1.1.343). Catalysed by 6-phosphogluconate dehydrogenase: gnd.
  D-Glucose 1-phosphate <=> D-Glucose 6-phosphate (R08639, EC 5.4.2.2). Catalysed by phosphoglucomutase: pgm.
  Starch <=> D-Glucose 1-phosphate. Starch + Orthophosphate <=> Amylose + D-Glucose 1-phosphate (R02111, EC 2.4.1.1). Catalysed by 4-alpha-glucanotransferase: malQ (RTG05_09645).
  Succinate <=> Succinyl-CoA. ATP + Succinate + CoA <=> ADP + Orthophosphate + Succinyl-CoA (R00405, EC 6.2.1.5). Catalysed by succinyl-CoA synthetase alpha subunit: sucD (RTG05_18065).
  L-Threonine <=> 2-Oxobutanoate. L-Threonine <=> 2-Oxobutanoate + Ammonia (R00996, EC 4.3.1.19). Catalysed by threonine dehydratase: ilvA.
  Xanthosine 5'-phosphate <=> Xanthine. Xanthosine 5'-phosphate + Diphosphate <=> Xanthine + 5-Phospho-alpha-D-ribose 1-diphosphate (R02142, EC 2.4.2.8). Catalysed by hypoxanthine phosphoribosyltransferase: hpt (RTG05_02920).
  Sulfate <=> Adenylyl sulfate. ATP + Sulfate <=> Diphosphate + Adenylyl sulfate (R00529, EC 2.7.7.4). Catalysed by sulfate adenylyltransferase subunit 2: cysD (RTG05_19240).
  5'-Phosphoribosyl-N-formylglycinamide <=> 2-(Formamido)-N1-(5'-phosphoribosyl)acetamidine. ATP + 5'-Phosphoribosyl-N-formylglycinamide + L-Glutamine + H2O <=> ADP + Orthophosphate + 2-(Formamido)-N1-(5'-phosphoribosyl)acetamidine + L-Glutamate (R04463, EC 6.3.5.3). Catalysed by phosphoribosylformylglycinamidine synthase subunit PurL: purL (RTG05_20490).
  2-(Formamido)-N1-(5'-phosphoribosyl)acetamidine <=> Aminoimidazole ribotide. ATP + 2-(Formamido)-N1-(5'-phosphoribosyl)acetamidine <=> ADP + Orthophosphate + Aminoimidazole ribotide (R04208, EC 6.3.3.1). Catalysed by phosphoribosylformylglycinamidine cyclo-ligase: purM (RTG05_20455).
  (S)-3-Methyl-2-oxopentanoic acid + Enzyme N6-(lipoyl)lysine <=> [Dihydrolipoyllysine-residue (2-methylpropanoyl)transferase] S-(2-methylbutanoyl)dihydrolipoyllysine + CO2 (R04225, EC 1.2.4.4). Catalysed by 2-oxoisovalerate dehydrogenase E1 component subunit alpha: pdhA (RTG05_20960).
  Enzyme N6-(dihydrolipoyl)lysine + NAD+ <=> Enzyme N6-(lipoyl)lysine + NADH + H+ (R07618, EC 1.8.1.4). Catalysed by dihydrolipoyl dehydrogenase: lpdA.
